A KEGG organism pathway
Organism: Pseudoalteromonas sp. CuT4-3 (Prokaryotes > Bacteria > other Gammaproteobacteria > Pseudoalteromonas)
The steps and any description are KEGG's general ones. This genome's genes are matched to them by orthology.
Only part of this genome's gene assignments is listed here.

Reactions:
2-Oxoadipate => Glutaryl-CoA. 2-Oxoadipate + CoA + NAD+ <=> Glutaryl-CoA + CO2 + NADH + H+ (R01933, EC 1.2.1.-). Catalysed by dihydrolipoyl dehydrogenase: lpdA (VOI46_14475).

Name of this pathway: Tryptophan metabolism - Pseudoalteromonas sp. CuT4-3
KEGG pathway pscu00380
Class: Metabolism > Amino acid metabolism
